Dipeptidases in Saccharomyces cerevisiae S288C
Subsystem of The Consensus Genome-Scale Metabolic Model of Yeast (hongzhonglu/digital_cell_course), a genome-scale metabolic model of Saccharomyces cerevisiae S288C. It holds 9 reactions.

1. dipeptidase, EC 3.4.13.18
   H2O + Gly-Met -> L-methionine + L-glycine  (vacuole)
   Note: added after the Biolog update (PR #149); rhea:37323;Gly-Met_N Source

2. dipeptidase, EC 3.4.13.18
   H2O + Ala-Asp -> L-aspartate + L-alanine  (vacuole)
   Note: added after the Biolog update (PR #149); rhea:37267;Ala-Asp_N Source

3. L-alanyl-gamma-L-glutamate peptidase, EC 3.4.13.18
   H2O + Ala-Glu -> L-glutamate + L-alanine  (vacuole)
   Note: added after the Biolog update (PR #149); rhea:29335;Ala-Glu_N Source

4. cytosol nonspecific dipeptidase, EC 3.4.13.18
   H2O + Ala-Gln -> L-glutamine + L-alanine  (vacuole)
   Note: added after the Biolog update (PR #149); rhea:37275;Ala-Gln_N Source

5. Cytosol non-specific dipeptidase, EC 3.4.13.18
   H2O + Ala-His -> L-histidine + L-alanine  (vacuole)
   Note: added after the Biolog update (PR #149); rhea:37283;Ala-His_N Source

6. Cytosol non-specific dipeptidase, EC 3.4.13.18
   H2O + Ala-Thr -> L-alanine + L-threonine  (vacuole)
   Note: added after the Biolog update (PR #149); rhea:37299;Ala-Thr_N Source

7. Cytosol non-specific dipeptidase, EC 3.4.13.18
   H2O + Gly-Asn -> L-asparagine + L-glycine  (vacuole)
   Note: added after the Biolog update (PR #149); rhea:37307;Gly-Asn_N Source

8. Cytosol non-specific dipeptidase, EC 3.4.13.18
   H2O + Gly-Gln -> L-glutamine + L-glycine  (vacuole)
   Note: added after the Biolog update (PR #149); rhea:37315;Gly-Gln_N Source

9. cytosol nonspecific dipeptidase, EC 3.4.13.18
   H2O + Gly-Glu -> L-glutamate + L-glycine  (vacuole)
   Note: added after the Biolog update (PR #149); rhea:36463;Gly-Glu_N Source